# Cardiolipin Biosynthesis CL(15:1(11Z)/16:1(11Z)/16:1(11Z)/23:1(9Z)) (SMP0011189, PW012047)

Organism: Saccharomyces cerevisiae
Category: Metabolic

## Description
The biosynthesis of cardiolipin (CL) begins in the endoplasmic reticulum. Glycerone phosphate interacts with an NADPH resulting in the release of NADP and glycerol 3-phosphate. Glycerol 3-phosphate reacts with glycerol-3-phosphate O-acyltransferase resulting in the release of 1-acyl-sn-glycerol 3-phosphate (lysophosphatidic acid or LysoPA). The resulting compound reacts with an acyl-CoA via lysophosphatidate acyltransferase, resulting in the release of a phosphatidic acid (PA or 1,2-diacyl-sn-glycerol 3-phosphate). Phosphatidic acid is transported to the mitochondrial outer membrane. Once in, it gets transported into the mitochondrial inner membrane. The phosphatidic acid reacts with cytidine triphosphate through a phosphatidate cytidyltransferase resulting in the release of a CDP-diacylglycerol (CDP-DG). The resulting compound reacts with a glycerol 3-phosphate through a CDP-diacylglycerol-glycerol-3-phosphate 3-phosphatidyltransferase resulting in the release of cytidine monophosphate and phosphatidylglycerophosphate (PGP). PGP reacts with phosphatidylglycerophosphatase GEP4 resulting in the release of phosphatidylglycerol (PG). PG reacts with a CDP-DG through a cardiolipin synthase resulting in the release of CL and cytidine monophosphate. Cardiolipin remodelling begins with the removal of an acyl chain to form 1-monolysocardiolipin (1-MLCL) via the lipase Cld1p. This is followed by the enzyme Taz1p transferring an acyl chain from a phospholipid (e.g. phosphatidylcholine) to reform cardiolipin.

## Proteins
Glycerol-3-phosphate O-acyltransferase 2 (GPT2, P36148); Glycerol-3-phosphate O-acyltransferase 1 (SCT1, P32784); acyl-CoA:lyso-phospholipid acyltransferase (ALE1, Q08548); Probable 1-acyl-sn-glycerol-3-phosphate acyltransferase (SLC1, P33333); Lipase 4 (TGL4, P36165); Lysophosphatidic acid:oleoyl-CoA acyltransferase 1 (LOA1, Q06508); Lipase 5 (TGL5, Q12043); CDP-diacylglycerol--glycerol-3-phosphate 3-phosphatidyltransferase (PGS1, P25578); Phosphatidate cytidylyltransferase, mitochondrial (TAM41, P53230); Phosphatidylglycerophosphatase GEP4, mitochondrial (GEP4, P38812); Protein UPS1, mitochondrial (UPS1, Q05776); Mitochondrial distribution and morphology protein 34 (MDM34, P53083); Phosphatidate cytidylyltransferase (CDS1, P38221); Mitochondrial distribution and morphology protein 35 (MDM35, O60200); Maintenance of mitochondrial morphology protein 1 (MMM1, P41800); Mitochondrial distribution and morphology protein 10 (MDM10, P18409); Mitochondrial distribution and morphology protein 12 (MDM12, Q92328); Cardiolipin synthase (CMP-forming) (CRD1, Q07560); lipase Cldp1 (CENPK1137D_3078, N1P9W4); transacylase Taz1p (CENPK1137D_1833, N1NWI7)

## Metabolites
(2E)-Hexadecenoyl-CoA; 1-MLCL(0:0/16:0/16:0/16:0); 1-palmitoylglycerol 3-phosphate; 2-MLCL(16:0/16:0/16:0/0:0); CDP-DG(15:1(11Z)/16:1(11Z)); CDP-DG(16:1(11Z)/23:1(9Z)); CL(15:1(11Z)/16:1(11Z)/16:1(11Z)/23:1(9Z)); Coenzyme A; Cytidine monophosphate; Cytidine triphosphate; Glycerol 3-phosphate; Glycerone phosphate; Hydrogen Ion; NADP; NADPH; PA(15:1(11Z)/16:1(11Z)); PG(15:1(11Z)/16:1(11Z)); PGP(15:1(11Z)/16:1(11Z)); Palmityl-CoA; Phosphate; Pyrophosphate; Water

## Reactions
1. Hydrogen Ion + Glycerone phosphate + NADPH => NADP + Glycerol 3-phosphate
2. (2E)-Hexadecenoyl-CoA + Glycerol 3-phosphate => Coenzyme A + 1-palmitoylglycerol 3-phosphate; catalysed by Glycerol-3-phosphate O-acyltransferase (GPT2, SCT1)
3. Palmityl-CoA + 1-palmitoylglycerol 3-phosphate => Coenzyme A + PA(15:1(11Z)/16:1(11Z)); catalysed by oleoyl-CoA: lysophosphatidate acyltransferase (LOA1, ALE1, TGL4, SLC1, TGL5)
4. Transport: PA(15:1(11Z)/16:1(11Z)) [Mitochondrial Outer Membrane] => PA(15:1(11Z)/16:1(11Z)) [Inner Membrane]; transporter: Ups1/Mdm35p heterodimer (UPS1, MDM35)
5. Transport: PA(15:1(11Z)/16:1(11Z)) [Endoplasmic Reticulum] => PA(15:1(11Z)/16:1(11Z)) [Mitochondrial Outer Membrane]; transporter: ERMES COMPLEX (MMM1, MDM12, MDM10, MDM34)
6. Cytidine triphosphate + Hydrogen Ion + PA(15:1(11Z)/16:1(11Z)) => CDP-DG(15:1(11Z)/16:1(11Z)) + Pyrophosphate; catalysed by Phosphatidate cytidylyltransferase (CDS1, TAM41); EC 2.7.7.41
7. CDP-DG(15:1(11Z)/16:1(11Z)) + Glycerol 3-phosphate => Cytidine monophosphate + Hydrogen Ion + PGP(15:1(11Z)/16:1(11Z)); catalysed by CDP-diacylglycerol--glycerol-3-phosphate 3-phosphatidyltransferase (PGS1); EC 2.7.8.5
8. Water + PGP(15:1(11Z)/16:1(11Z)) => PG(15:1(11Z)/16:1(11Z)) + Phosphate; catalysed by Phosphatidylglycerophosphatase GEP4, mitochondrial (GEP4); EC 3.1.3.27
9. CDP-DG(16:1(11Z)/23:1(9Z)) + PG(15:1(11Z)/16:1(11Z)) => Cytidine monophosphate + CL(15:1(11Z)/16:1(11Z)/16:1(11Z)/23:1(9Z)) + Hydrogen Ion; catalysed by Cardiolipin synthase (CMP-forming) (CRD1); EC 2.7.8.41
10. CL(15:1(11Z)/16:1(11Z)/16:1(11Z)/23:1(9Z)) => CL(15:1(11Z)/16:1(11Z)/16:1(11Z)/23:1(9Z)) (the change is not specified)
11. CL(15:1(11Z)/16:1(11Z)/16:1(11Z)/23:1(9Z)) => 1-MLCL(0:0/16:0/16:0/16:0); catalysed by lipase Cldp1 (CENPK1137D_3078)
12. 1-MLCL(0:0/16:0/16:0/16:0) => 2-MLCL(16:0/16:0/16:0/0:0)
13. 2-MLCL(16:0/16:0/16:0/0:0) => 2-MLCL(16:0/16:0/16:0/0:0) (the change is not specified)
14. 2-MLCL(16:0/16:0/16:0/0:0) => CL(15:1(11Z)/16:1(11Z)/16:1(11Z)/23:1(9Z)); catalysed by transacylase Taz1p (CENPK1137D_1833)